filtered-Reactions.tbl (DriesClose/Validation-PaRMMoSaHN): sitosterol degradation to androstenedione
Organism: an organism or community that the file does not name
22 reactions and 2 genes.

- CoA + 3-Oxoadipyl-CoA -> Acetyl-CoA + Succinyl-CoA in the cytosol. Succinyl-CoA:acetyl-CoA C-acyltransferase (EC 2.3.1.9, 2.3.1.16), encoded by MAHDIM_08525 or MAHDIM_10125.
- Acetyl-CoA + Propionyl-CoA <-> CoA + 2-Methylacetoacetyl-CoA in the cytosol. acetyl-CoA:propanoyl-CoA 2-C-acetyltransferase (EC 2.3.1.9, 2.3.1.16), encoded by MAHDIM_08525 or MAHDIM_10125.
- Acetyl-CoA + Butyryl-CoA <-> CoA + 3-Oxohexanoyl-CoA in the cytosol. butanoyl-CoA:acetyl-CoA C-butanoyltransferase (EC 2.3.1.9, 2.3.1.16), encoded by MAHDIM_08525 or MAHDIM_10125.
- Acetyl-CoA + Octanoyl-CoA <-> CoA + 3-Oxodecanoyl-CoA in the cytosol. Octanoyl-CoA:acetyl-CoA C-acyltransferase (EC 2.3.1.9, 2.3.1.16), encoded by MAHDIM_08525 or MAHDIM_10125.
- Acetyl-CoA + Myristoyl-CoA <-> CoA + 3-Oxopalmitoyl-CoA in the cytosol. myristoyl-CoA:acetylCoA C-myristoyltransferase (EC 2.3.1.9, 2.3.1.16), encoded by MAHDIM_08525 or MAHDIM_10125.
- Acetyl-CoA + Decanoyl-CoA <-> CoA + 3-Oxododecanoyl-CoA in the cytosol. Decanoyl-CoA:acetyl-CoA C-acyltransferase (EC 2.3.1.9, 2.3.1.16), encoded by MAHDIM_08525 or MAHDIM_10125.
- Acetyl-CoA + Hexanoyl-CoA <-> CoA + 3-Oxooctanoyl-CoA in the cytosol. Hexanoyl-CoA:acetyl-CoA C-acyltransferase (EC 2.3.1.9, 2.3.1.16), encoded by MAHDIM_08525 or MAHDIM_10125.
- CoA + Benzoyl acetyl-CoA <-> H+ + Acetyl-CoA + Benzoyl-CoA in the cytosol. rxn03796 (EC 2.3.1.9, 2.3.1.16), encoded by MAHDIM_08525 or MAHDIM_10125.
- Acetyl-CoA + Acyl-CoA <-> CoA + 3-Oxoacyl-CoA in the cytosol. Acyl-CoA:acetyl-CoA C-acyltransferase (EC 2.3.1.9, 2.3.1.16), encoded by MAHDIM_08525 or MAHDIM_10125.
- Acetyl-CoA + Lauroyl-CoA <-> CoA + 3-Oxotetradecanoyl-CoA in the cytosol. Lauroyl-CoA:acetyl-CoA C-acyltransferase (EC 2.3.1.9, 2.3.1.16), encoded by MAHDIM_08525 or MAHDIM_10125.
- Acetyl-CoA + OPC6-CoA <-> CoA + 3-Oxo-OPC8-CoA in the cytosol. rxn07681 (EC 2.3.1.9, 2.3.1.16), encoded by MAHDIM_08525 or MAHDIM_10125.
- Acetyl-CoA + OPC4-CoA <-> CoA + 3-Oxo-OPC6-CoA in the cytosol. rxn07685 (EC 2.3.1.9, 2.3.1.16), encoded by MAHDIM_08525 or MAHDIM_10125.
- Acetyl-CoA + (+)-7-Isojasmonic acid CoA <-> CoA + 3-Oxo-OPC4-CoA in the cytosol. rxn07689 (EC 2.3.1.9, 2.3.1.16), encoded by MAHDIM_08525 or MAHDIM_10125.
- Acetyl-CoA + (4Z,7Z,10Z,13Z,16Z,19Z)-Docosahexaenoyl-CoA <-> CoA + (6Z,9Z,12Z,15Z,18Z,21Z)-3-Oxotetracosahexa-6,9,12,15,18,21-enoyl-CoA in the cytosol. rxn07727 (EC 2.3.1.9, 2.3.1.16), encoded by MAHDIM_08525 or MAHDIM_10125.
- Acetyl-CoA + (4Z,7Z,10Z,13Z,16Z)-Docosapentaenoyl-CoA <-> CoA + (6Z,9Z,12Z,15Z,18Z)-3-Oxotetracosapenta-6,9,12,15,18-enoyl-CoA in the cytosol. rxn07743 (EC 2.3.1.9, 2.3.1.16), encoded by MAHDIM_08525 or MAHDIM_10125.
- CoA + 7-Methyl-3-oxo-6-octenoyl-CoA <-> Acetyl-CoA + 5-Methylhex-4-enoyl-CoA in the cytosol. 7-methyl-3-oxo-6-octenoyl-CoA:acetyl-CoA C-acyltransferase (EC 2.3.1.9, 2.3.1.16), encoded by MAHDIM_08525 or MAHDIM_10125.
- CoA + 5-Methyl-3-oxo-4-hexenoyl-CoA <-> H+ + Acetyl-CoA + Dimethylacryloyl-CoA in the cytosol. 3-methylcrotonyl-CoA:acetyl-CoA C-acyltransferase (EC 2.3.1.9, 2.3.1.16), encoded by MAHDIM_08525 or MAHDIM_10125.
- CoA + 3-Oxostearoyl-CoA -> H+ + Acetyl-CoA + Palmitoyl-CoA in the cytosol. 3-ketoacyl-CoA thiolase (EC 2.3.1.9, 2.3.1.16), encoded by MAHDIM_08525 or MAHDIM_10125.
- Propionyl-CoA + Choloyl-CoA <-> CoA + 3alpha,7alpha,12alpha-Trihydroxy-5beta-24-oxocholestanoyl-CoA in the cytosol. 3alpha,7alpha,12alpha-trihydroxy-5beta-cholanoyl-CoA:propanoyl-CoA C-acyltransferase (EC 2.3.1.176, 2.3.1.154), encoded by MAHDIM_10125.
- CoA + 3alpha,7alpha-Dihydroxy-5beta-24-oxocholestanoyl-CoA -> Propionyl-CoA + Chenodeoxyglycocholoyl-CoA in the cytosol. acetyl-CoA C-acyltransferase, putative / 3-ketoacyl-CoA thiolase, putative (EC 2.3.1.9, 2.3.1.16), encoded by MAHDIM_08525 or MAHDIM_10125.
- Propionyl-CoA + 4,8,12-Trimethyltridecanoyl-CoA <-> CoA + 3-Oxopristanoyl-CoA in the cytosol. 4,8,12-Trimethyltridecanoyl-CoA:propanoyl-CoA C2-4,8,12-trimethyltridecanoyltransferase (EC 2.3.1.176, 2.3.1.154), encoded by MAHDIM_10125.
- Propionyl-CoA + Chenodeoxycholoyl-CoA <-> CoA + 3alpha,7alpha-Dihydroxy-5beta-24-oxocholestanoyl-CoA in the cytosol. Propanoyl-CoA:acetyl-CoA C-acyltransferase (EC 2.3.1.176, 2.3.1.154), encoded by MAHDIM_10125.